Gut microbiome atlas model msp_0337: alpha-Linolenic acid metabolism
Organism: [Eubacterium] sp. 38 16 & CAG:146 (metagenomic species pangenome msp_0337)
3 reactions.
The model file names no subsystems; reactions are grouped by the subsystem or pathway that their identifiers have in BiGG, VMH, KEGG or MetaCyc, so a group may be only a fragment of its pathway.

- H2O + trans-2-Enoyl-OPC8-CoA → 3-Hydroxy-OPC8-CoA in the cytosol. rxn07679 (EC 4.2.1.17, 4.2.1.74), no gene assigned.
- H2O + trans-2-Enoyl-OPC6-CoA → 3-Hydroxy-OPC6-CoA in the cytosol. rxn07683 (EC 4.2.1.17, 4.2.1.74), no gene assigned.
- H2O + trans-2-Enoyl-OPC4-CoA → 3-Hydroxy-OPC4-CoA in the cytosol. rxn07687 (EC 4.2.1.17, 4.2.1.74), no gene assigned.